Vitamin B2 metabolism in Streptococcus agalactiae GD201008 001
Subsystem of AGORA2 Streptococcus agalactiae GD201008 001, a genome-scale metabolic model of Streptococcus agalactiae GD201008 001, version 2.01. It holds 13 reactions and 15 genes.

- D-ribulose 5-phosphate(2-) → 3,4-dihydroxy-2-butanone 4-phosphate + Formate + H+ in the cytosol. 3,4-Dihydroxy-2-butanone-4-phosphate synthase (EC 4.1.99.12), encoded by 1203670.3.744_6.peg.
- 4-(1-D-Ribitylamino)-5-aminouracil + 3,4-dihydroxy-2-butanone 4-phosphate → 6,7-Dimethyl-8-(1-D-ribityl)lumazine + 2 H2O + phosphate in the cytosol. riboflavin synthase (EC 2.5.1.9), encoded by 1203670.3.745_8.peg.
- 2 6,7-Dimethyl-8-(1-D-ribityl)lumazine → 4-(1-D-Ribitylamino)-5-aminouracil + Riboflavin in the cytosol. riboflavin synthase (EC 2.5.1.9), encoded by 1203670.3.743_10.peg.
- ATP + Riboflavin → ADP + FMN + H+ in the cytosol. Riboflavin Kinase (EC 2.7.1.26), encoded by 1203670.3.968_19_17.peg.
- ATP + FMN + H+ → FAD + Diphosphate in the cytosol. FMN Adenylyltransferase (EC 2.7.7.2), encoded by 1203670.3.968_19_17.peg.
- FMN + H+ + NADH → Reduced FMN + NAD+ in the cytosol. FMN reductase (EC 1.5.1.29), encoded by WP_000766632.1 or WP_000673642.1.
- 2,5-Diamino-6-(ribosylamino)-4-(3H)-pyrimidinone 5-phosphate + H2O + H+ → 5-Amino-6-(5-phosphoribosylamino)uracil + Ammonium in the cytosol. diaminohydroxyphosphoribosylaminopryrimidine deaminase (25drapp) (EC 3.5.4.26), encoded by 1203670.3.742_2_5.peg.
- 5-Amino-6-(5-phosphoribosylamino)uracil + H+ + NADPH → 5-Amino-6-(5-phosphoribitylamino)uracil + NADP+ in the cytosol. 5-amino-6-(5-phosphoribosylamino)uracil reductase (EC 1.1.1.193), encoded by 1203670.3.742_2_5.peg.
- 5-Amino-6-(5-phosphoribitylamino)uracil + H2O → 4-(1-D-Ribitylamino)-5-aminouracil + phosphate in the cytosol. pyrimidine phosphatase (EC 3.1.3.-), no gene assigned.
- GTP + 3 H2O → 2,5-Diamino-6-hydroxy-4-(5-phosphoribosylamino)-pyrimidine + Formate + 2 H+ + Diphosphate in the cytosol. GTP cyclohydrolase II (EC 3.5.4.25), encoded by 1203670.3.744_6.peg.
- 2,5-Diamino-6-hydroxy-4-(5-phosphoribosylamino)-pyrimidine + H2O + H+ → 5-Amino-6-(5-phosphoribosylamino)uracil + Ammonium in the cytosol. diaminohydroxyphosphoribosylaminopyrimidine deaminase (EC 3.5.4.26), encoded by A964_RS04030 and A964_RS04030.
- ATP + GTP → AMP + Guanosine 3-diphosphate 5-triphosphate + H+ in the cytosol. GTP diphosphokinase (EC 2.7.6.5), encoded by A964_RS09205 or (WP_000061344.1 or A964_RS06465 or WP_000449636.1 or WP_000237869.1 or A964_RS05575).
- H2O + NMN → phosphate + N-Ribosylnicotinamide in the cytosol. 5-Nucleotidase (dTMP) (EC 3.1.3.35, 3.1.3.5, 3.1.3.89), encoded by A964_RS06485.

Genes: 1203670.3.742_2_5.peg, 1203670.3.744_6.peg, A964_RS04030, 1203670.3.968_19_17.peg, WP_000766632.1, WP_000673642.1, A964_RS09205, WP_000061344.1, A964_RS06465, WP_000449636.1, WP_000237869.1, A964_RS05575, A964_RS06485, 1203670.3.745_8.peg, 1203670.3.743_10.peg